Arginine biosynthesis - Microbacterium sp. che218
KEGG pathway micm00220
Organism: Microbacterium sp. che218 (Prokaryotes > Bacteria > Actinomycetota > Microbacterium)
Genes are placed on KEGG's reference pathway by orthology. The organism may not use every step.
Only part of this genome's gene assignments is listed here.
Class: Metabolism > Amino acid metabolism

## Ornithine-ammonia cycle (module M00978, complete in this genome)
Step 1: Ammonia => L-Glutamine. ATP + L-Glutamate + Ammonia <=> ADP + Orthophosphate + L-Glutamine (R00253, EC 6.3.1.2). Catalysed by glutamine synthetase: glnA_1 (CHE218_04870), glnA_2 (CHE218_04940), CHE218_17130.
Step 2: L-Glutamine => Carbamoyl phosphate. 2 ATP + L-Glutamine + HCO3- + H2O <=> 2 ADP + Orthophosphate + L-Glutamate + Carbamoyl phosphate (R00575, EC 6.3.5.5). Catalysed by carbamoyl-phosphate synthase large subunit: carB (CHE218_06040); carbamoyl-phosphate synthase small subunit: carA (CHE218_06030).
Step 3: Carbamoyl phosphate => L-Citrulline. Carbamoyl phosphate + L-Ornithine <=> Orthophosphate + L-Citrulline (R01398, EC 2.1.3.3). Catalysed by ornithine carbamoyltransferase: argF (CHE218_09720).
Step 4: L-Citrulline => N-(L-Arginino)succinate. ATP + L-Citrulline + L-Aspartate <=> AMP + Diphosphate + N-(L-Arginino)succinate (R01954, EC 6.3.4.5). Catalysed by argininosuccinate synthase: argG (CHE218_20130).
Step 5: N-(L-Arginino)succinate => L-Arginine. N-(L-Arginino)succinate <=> Fumarate + L-Arginine (R01086, EC 4.3.2.1). Catalysed by argininosuccinate lyase: argH (CHE218_09700).
Step 6: L-Arginine => CO2 + Ammonia. L-Arginine + 2 H2O <=> L-Ornithine + CO2 + 2 Ammonia (R13308, EC 3.5.3.27). Catalysed by arginine dihydrolase: CHE218_24440.

## Further reactions
N-Acetyl-L-glutamate => N-Acetyl-L-glutamate 5-phosphate. ATP + N-Acetyl-L-glutamate <=> ADP + N-Acetyl-L-glutamate 5-phosphate (R02649, EC 2.7.2.8). Catalysed by acetylglutamate kinase: argB (CHE218_09740).
N-Acetyl-L-glutamate 5-phosphate => N-Acetyl-L-glutamate 5-semialdehyde. N-Acetyl-L-glutamate 5-semialdehyde + Orthophosphate + NADP+ <=> N-Acetyl-L-glutamate 5-phosphate + NADPH + H+ (R03443, EC 1.2.1.38). Catalysed by N-acetyl-gamma-glutamyl-phosphate reductase: argC (CHE218_09760).
L-Arginine => L-Ornithine + Urea. L-Arginine + H2O <=> L-Ornithine + Urea (R00551, EC 3.5.3.1). Catalysed by arginase: CHE218_11670, CHE218_19530.
L-Glutamine => Ammonia. L-Glutamine + H2O <=> L-Glutamate + Ammonia (R00256, EC 3.5.1.2, 6.3.5.5). Catalysed by glutaminase: CHE218_04530; carbamoyl-phosphate synthase large subunit: carB; carbamoyl-phosphate synthase small subunit: carA; phosphoribosylformylglycinamidine synthase subunit PurQ / glutaminase: purQ (CHE218_18330).
2-Oxoglutarate => L-Glutamate. L-Aspartate + 2-Oxoglutarate <=> Oxaloacetate + L-Glutamate (R00355, EC 2.6.1.1). Catalysed by aspartate aminotransferase: CHE218_28890.

## Modules complete in this genome
Ornithine biosynthesis, glutamate => ornithine (M00028)
Arginine biosynthesis, ornithine => arginine (M00844)
Ornithine-ammonia cycle (M00978)
